# Biosynthesis of secondary metabolites - Lactobacillus helsingborgensis
KEGG pathway lhs01110
Organism: Lactobacillus helsingborgensis (Prokaryotes > Bacteria > Bacilli > Lactobacillus)
Projected from a reference pathway through KEGG orthologs, so not all of it need apply to this organism.
Class: Pathway map

[C10-C20 isoprenoid biosynthesis, bacteria (module M00364, complete in this genome)]
1. Dimethylallyl diphosphate + Isopentenyl diphosphate <=> Geranyl diphosphate. Dimethylallyl diphosphate + Isopentenyl diphosphate <=> Diphosphate + Geranyl diphosphate (R01658, EC 2.5.1.1). Catalysed by geranylgeranyl diphosphate synthase, type II: DLD54_05445.
2. Geranyl diphosphate + Isopentenyl diphosphate <=> trans,trans-Farnesyl diphosphate. Geranyl diphosphate + Isopentenyl diphosphate <=> Diphosphate + trans,trans-Farnesyl diphosphate (R02003, EC 2.5.1.10). Catalysed by geranylgeranyl diphosphate synthase, type II: DLD54_05445.
3. trans,trans-Farnesyl diphosphate + Isopentenyl diphosphate <=> Geranylgeranyl diphosphate. trans,trans-Farnesyl diphosphate + Isopentenyl diphosphate <=> Diphosphate + Geranylgeranyl diphosphate (R02061, EC 2.5.1.29). Catalysed by geranylgeranyl diphosphate synthase, type II: DLD54_05445.

[Riboflavin biosynthesis, plants and bacteria, GTP => riboflavin/FMN/FAD (module M00125, partly present)]
1. GTP <=> 2,5-Diamino-6-(5-phospho-D-ribosylamino)pyrimidin-4(3H)-one. GTP + 4 H2O <=> Formate + 2,5-Diamino-6-(5-phospho-D-ribosylamino)pyrimidin-4(3H)-one + 2 Orthophosphate (R00425, EC 3.5.4.25). Catalysed by 3,4-dihydroxy 2-butanone 4-phosphate synthase / GTP cyclohydrolase II: DLD54_01535.
2. 2,5-Diamino-6-(5-phospho-D-ribosylamino)pyrimidin-4(3H)-one <=> 5-Amino-6-(5'-phosphoribosylamino)uracil. 2,5-Diamino-6-(5-phospho-D-ribosylamino)pyrimidin-4(3H)-one + H2O <=> 5-Amino-6-(5'-phosphoribosylamino)uracil + Ammonia (R03459, EC 3.5.4.26). Catalysed by diaminohydroxyphosphoribosylaminopyrimidine deaminase / 5-amino-6-(5-phosphoribosylamino)uracil reductase: ribD (DLD54_01525).
3. 5-Amino-6-(5'-phosphoribosylamino)uracil <=> 5-Amino-6-(5'-phospho-D-ribitylamino)uracil. 5-Amino-6-(5'-phospho-D-ribitylamino)uracil + NADP+ <=> 5-Amino-6-(5'-phosphoribosylamino)uracil + NADPH + H+ (R03458, EC 1.1.1.193). Catalysed by diaminohydroxyphosphoribosylaminopyrimidine deaminase / 5-amino-6-(5-phosphoribosylamino)uracil reductase: ribD.
4. 5-Amino-6-(5'-phospho-D-ribitylamino)uracil <=> 5-Amino-6-(1-D-ribitylamino)uracil. Reaction R07280. No gene is listed for this step.
5. New starting compound: D-Ribulose 5-phosphate <=> L-3,4-Dihydroxybutan-2-one 4-phosphate. D-Ribulose 5-phosphate <=> L-3,4-Dihydroxybutan-2-one 4-phosphate + Formate (R07281, EC 4.1.99.12). Catalysed by 3,4-dihydroxy 2-butanone 4-phosphate synthase / GTP cyclohydrolase II: DLD54_01535.
6. 5-Amino-6-(1-D-ribitylamino)uracil + L-3,4-Dihydroxybutan-2-one 4-phosphate <=> 6,7-Dimethyl-8-(D-ribityl)lumazine. 5-Amino-6-(1-D-ribitylamino)uracil + L-3,4-Dihydroxybutan-2-one 4-phosphate <=> 6,7-Dimethyl-8-(D-ribityl)lumazine + 2 H2O + Orthophosphate (R04457, EC 2.5.1.78). Catalysed by 6,7-dimethyl-8-ribityllumazine synthase: DLD54_01540.
7. 6,7-Dimethyl-8-(D-ribityl)lumazine <=> Riboflavin. 2 6,7-Dimethyl-8-(D-ribityl)lumazine <=> Riboflavin + 5-Amino-6-(1-D-ribitylamino)uracil (R00066, EC 2.5.1.9). Catalysed by riboflavin synthase: DLD54_01530.
8. Riboflavin <=> FMN. ATP + Riboflavin <=> ADP + FMN (R00549, EC 2.7.1.26). Catalysed by riboflavin kinase / FMN adenylyltransferase: DLD54_05080.
9. FMN <=> FAD. ATP + FMN <=> Diphosphate + FAD (R00161, EC 2.7.7.2). Catalysed by riboflavin kinase / FMN adenylyltransferase: DLD54_05080.

[Lysine biosynthesis, DAP aminotransferase pathway, aspartate => lysine (module M00527, partly present)]
1. L-Aspartate <=> 4-Phospho-L-aspartate. ATP + L-Aspartate <=> ADP + 4-Phospho-L-aspartate (R00480, EC 2.7.2.4). Catalysed by aspartate kinase: DLD54_08405.
2. 4-Phospho-L-aspartate <=> L-Aspartate 4-semialdehyde. L-Aspartate 4-semialdehyde + Orthophosphate + NADP+ <=> 4-Phospho-L-aspartate + NADPH + H+ (R02291, EC 1.2.1.11). Catalysed by aspartate-semialdehyde dehydrogenase: DLD54_08370.
3. L-Aspartate 4-semialdehyde <=> (2S,4S)-4-Hydroxy-2,3,4,5-tetrahydrodipicolinate. L-Aspartate 4-semialdehyde + Pyruvate <=> (2S,4S)-4-Hydroxy-2,3,4,5-tetrahydrodipicolinate + H2O (R10147, EC 4.3.3.7). Catalysed by 4-hydroxy-tetrahydrodipicolinate synthase: dapA (DLD54_00285), DLD54_08385.
4. (2S,4S)-4-Hydroxy-2,3,4,5-tetrahydrodipicolinate <=> 2,3,4,5-Tetrahydrodipicolinate. 2,3,4,5-Tetrahydrodipicolinate + NAD+ + H2O <=> (2S,4S)-4-Hydroxy-2,3,4,5-tetrahydrodipicolinate + NADH + H+ (R04198, EC 1.17.1.8). Catalysed by 4-hydroxy-tetrahydrodipicolinate reductase: DLD54_08380. Alternatively: 2,3,4,5-Tetrahydrodipicolinate + NADP+ + H2O <=> (2S,4S)-4-Hydroxy-2,3,4,5-tetrahydrodipicolinate + NADPH + H+ (R04199, EC 1.17.1.8). Catalysed by 4-hydroxy-tetrahydrodipicolinate reductase: DLD54_08380.
5. 2,3,4,5-Tetrahydrodipicolinate <=> LL-2,6-Diaminoheptanedioate. Reaction R07613. No gene is listed for this step.
6. LL-2,6-Diaminoheptanedioate <=> meso-2,6-Diaminoheptanedioate (R02735, EC 5.1.1.7). Catalysed by diaminopimelate epimerase: DLD54_08410.
7. meso-2,6-Diaminoheptanedioate <=> L-Lysine. meso-2,6-Diaminoheptanedioate <=> L-Lysine + CO2 (R00451, EC 4.1.1.20). Catalysed by diaminopimelate decarboxylase: lysA (DLD54_08400).

[C5 isoprenoid biosynthesis, mevalonate pathway (module M00095, partly present)]
1. Acetyl-CoA <=> Acetoacetyl-CoA. 2 Acetyl-CoA <=> CoA + Acetoacetyl-CoA (R00238, EC 2.3.1.9). Catalysed by acetyl-CoA C-acetyltransferase: DLD54_02905.
2. Acetoacetyl-CoA + Acetyl-CoA <=> (S)-3-Hydroxy-3-methylglutaryl-CoA. (S)-3-Hydroxy-3-methylglutaryl-CoA + CoA <=> Acetyl-CoA + H2O + Acetoacetyl-CoA (R01978, EC 2.3.3.10). Catalysed by hydroxymethylglutaryl-CoA synthase: DLD54_02915.
3. (S)-3-Hydroxy-3-methylglutaryl-CoA <=> (R)-Mevalonate. Reaction R02082. No gene is listed for this step.
4. (R)-Mevalonate <=> (R)-5-Phosphomevalonate. ATP + (R)-Mevalonate <=> ADP + (R)-5-Phosphomevalonate (R02245, EC 2.7.1.36). Catalysed by mevalonate kinase: mvk (DLD54_04500).
5. (R)-5-Phosphomevalonate <=> (R)-5-Diphosphomevalonate. ATP + (R)-5-Phosphomevalonate <=> ADP + (R)-5-Diphosphomevalonate (R03245, EC 2.7.4.2). Catalysed by phosphomevalonate kinase: DLD54_04510.
6. (R)-5-Diphosphomevalonate <=> Isopentenyl diphosphate. ATP + (R)-5-Diphosphomevalonate <=> ADP + Orthophosphate + Isopentenyl diphosphate + CO2 (R01121, EC 4.1.1.33). Catalysed by diphosphomevalonate decarboxylase: mvaD (DLD54_04505).
7. Isopentenyl diphosphate <=> Dimethylallyl diphosphate (R01123, EC 5.3.3.2). Catalysed by isopentenyl-diphosphate Delta-isomerase: DLD54_04515.

[Further reactions]
- (S)-3-Hydroxy-3-methylglutaryl-CoA <=> (R)-Mevalonate. (R)-Mevalonate + CoA + 2 NAD+ <=> (S)-3-Hydroxy-3-methylglutaryl-CoA + 2 NADH + 2 H+ (R02081, EC 1.1.1.88). Catalysed by hydroxymethylglutaryl-CoA reductase: DLD54_02910.
- 3-Methyl-2-oxobutanoic acid <=> L-Valine. L-Valine + 2-Oxoglutarate <=> 3-Methyl-2-oxobutanoic acid + L-Glutamate (R01214, EC 2.6.1.42). Catalysed by branched-chain amino acid aminotransferase: DLD54_08535.
- (S)-3-Methyl-2-oxopentanoic acid <=> L-Isoleucine. L-Isoleucine + 2-Oxoglutarate <=> (S)-3-Methyl-2-oxopentanoic acid + L-Glutamate (R02199, EC 2.6.1.42). Catalysed by branched-chain amino acid aminotransferase: DLD54_08535.
- Hydroxypyruvate <=> D-Glycerate. D-Glycerate + NAD+ <=> Hydroxypyruvate + NADH + H+ (R01388, EC 1.1.1.29). Catalysed by glycerate dehydrogenase: DLD54_01990.
- D-Fructose 6-phosphate <=> D-Mannose 6-phosphate. D-Mannose 6-phosphate <=> D-Fructose 6-phosphate (R00772, EC 5.3.1.8). Catalysed by mannose-6-phosphate isomerase: manA (DLD54_03545).
- Anthraniloyl-CoA <=> 2-Methylquinolin-4-ol. Anthraniloyl-CoA + 2 Malonyl-CoA <=> 2-Methylquinolin-4-ol + 3 CO2 + 3 CoA (R12049, EC 2.3.1.-). Catalysed by acyl carrier protein: acpP (DLD54_05345).
- L-Methionine <=> S-Adenosyl-L-methionine. Orthophosphate + Diphosphate + S-Adenosyl-L-methionine <=> ATP + L-Methionine + H2O (R00177, EC 2.5.1.6). Catalysed by S-adenosylmethionine synthetase: DLD54_05940.
- 3-Dehydroquinate <=> 3-Dehydroshikimate. 3-Dehydroquinate <=> 3-Dehydroshikimate + H2O (R03084, EC 4.2.1.10). Catalysed by 3-dehydroquinate dehydratase I: DLD54_00580.
- Ammonia <=> L-Glutamine. ATP + L-Glutamate + Ammonia <=> ADP + Orthophosphate + L-Glutamine (R00253, EC 6.3.1.2). Catalysed by glutamine synthetase: glnA (DLD54_05575).
- L-Glutamine <=> Carbamoyl phosphate. 2 ATP + L-Glutamine + HCO3- + H2O <=> 2 ADP + Orthophosphate + L-Glutamate + Carbamoyl phosphate (R00575, EC 6.3.5.5). Catalysed by carbamoyl-phosphate synthase large subunit: DLD54_04395, DLD54_05535; carbamoyl-phosphate synthase small subunit: DLD54_04400, DLD54_05540.
- trans,trans-Farnesyl diphosphate <=> di-trans,poly-cis-Undecaprenyl diphosphate. trans,trans-Farnesyl diphosphate + 8 Isopentenyl diphosphate <=> di-trans,poly-cis-Undecaprenyl diphosphate + 8 Diphosphate (R06447, EC 2.5.1.31). Catalysed by undecaprenyl diphosphate synthase: DLD54_05140.
- Malonyl-CoA <=> Dodecanoyl-[acyl-carrier protein]. Malonyl-CoA + Acetyl-CoA <=> Dodecanoyl-[acyl-carrier protein] (R11671). Catalysed by 3-oxoacyl-[acyl-carrier protein] reductase: DLD54_01505, DLD54_03060, DLD54_03670.
- Phosphoenolpyruvate + Glycerone <=> Pyruvate + Glycerone phosphate (R01012, EC 2.7.1.121). Catalysed by phosphoenolpyruvate---glycerone phosphotransferase subunit DhaK: dhaK (DLD54_04880).
- Pyruvate <=> Phosphoenolpyruvate. ATP + Pyruvate <=> ADP + Phosphoenolpyruvate (R00200, EC 2.7.1.40). Catalysed by pyruvate kinase: pyk (DLD54_04185).
- Dimethylallyl diphosphate <=> tRNA containing 6-isopentenyladenosine. Dimethylallyl diphosphate + tRNA adenine <=> Diphosphate + tRNA containing 6-isopentenyladenosine (R01122, EC 2.5.1.75). Catalysed by tRNA dimethylallyltransferase: DLD54_05585.
- (S)-2-Acetolactate <=> (R)-Acetoin. (S)-2-Acetolactate <=> (R)-Acetoin + CO2 (R02948, EC 4.1.1.5). Catalysed by acetolactate decarboxylase: budA (DLD54_06985).
- 3-Phospho-D-glycerate <=> 3-Phospho-D-glyceroyl phosphate. ATP + 3-Phospho-D-glycerate <=> ADP + 3-Phospho-D-glyceroyl phosphate (R01512, EC 2.7.2.3). Catalysed by phosphoglycerate kinase: pgk (DLD54_03280).
- 3-Phospho-D-glycerate <=> 3-Phosphonooxypyruvate. 3-Phospho-D-glycerate + NAD+ <=> 3-Phosphonooxypyruvate + NADH + H+ (R01513, EC 1.1.1.95). Catalysed by D-3-phosphoglycerate dehydrogenase / 2-oxoglutarate reductase: DLD54_01500.
- L-Cystathionine <=> L-Homocysteine. L-Cystathionine + H2O <=> L-Homocysteine + Ammonia + Pyruvate (R01286, EC 4.4.1.13). Catalysed by cysteine-S-conjugate beta-lyase: DLD54_08500.
- 2-Oxo-5-methylthiopentanoic acid <=> Homomethionine. 2-Oxo-5-methylthiopentanoic acid + L-Amino acid <=> Homomethionine + 2-Oxo acid (R08622, EC 2.6.1.-). Catalysed by branched-chain amino acid aminotransferase: DLD54_08535.
- 2-Phospho-D-glycerate <=> Phosphoenolpyruvate. 2-Phospho-D-glycerate <=> Phosphoenolpyruvate + H2O (R00658, EC 4.2.1.11). Catalysed by enolase 1/2/3: DLD54_05010.
- 2-Phospho-D-glycerate <=> 3-Phospho-D-glycerate (R01518, EC 5.4.2.11). Catalysed by 2,3-bisphosphoglycerate-dependent phosphoglycerate mutase: DLD54_06490, DLD54_07605.
- Ammonia <=> L-Glutamine. L-Glutamine + H2O <=> L-Glutamate + Ammonia (R00256, EC 6.3.5.5). Catalysed by carbamoyl-phosphate synthase large subunit: DLD54_04395, DLD54_05535; carbamoyl-phosphate synthase small subunit: DLD54_04400, DLD54_05540.
- L-Proline <=> (S)-1-Pyrroline-5-carboxylate. L-Proline + NAD+ <=> (S)-1-Pyrroline-5-carboxylate + NADH + H+ (R01248, EC 1.5.1.2). Catalysed by pyrroline-5-carboxylate reductase: proC (DLD54_00460).
- L-Proline <=> (S)-1-Pyrroline-5-carboxylate. L-Proline + NADP+ <=> (S)-1-Pyrroline-5-carboxylate + NADPH + H+ (R01251, EC 1.5.1.2). Catalysed by pyrroline-5-carboxylate reductase: proC.
- ATP + Glycerol <=> ADP + sn-Glycerol 3-phosphate (R00847, EC 2.7.1.30). Catalysed by glycerol kinase: glpK (DLD54_03535), DLD54_08190, glpK (DLD54_08215).
- Phosphatidate <=> CDP-diacylglycerol. CTP + Phosphatidate <=> Diphosphate + CDP-diacylglycerol (R01799, EC 2.7.7.41). Catalysed by phosphatidate cytidylyltransferase: DLD54_05135.
- Phosphatidate <=> 1-Acyl-sn-glycerol 3-phosphate. Phosphatidate + CoA <=> 1-Acyl-sn-glycerol 3-phosphate + Acyl-CoA (R02241, EC 2.3.1.51). Catalysed by 1-acyl-sn-glycerol-3-phosphate acyltransferase: DLD54_05185.
- 1,2-Diacyl-sn-glycerol <=> Phosphatidate. ATP + 1,2-Diacyl-sn-glycerol <=> ADP + Phosphatidate (R02240, EC 2.7.1.107). Catalysed by diacylglycerol kinase (ATP): DLD54_02670.
- sn-Glycerol 3-phosphate <=> Glycerone phosphate. sn-Glycerol 3-phosphate + NAD+ <=> Glycerone phosphate + NADH + H+ (R00842, EC 1.1.1.94). Catalysed by glycerol-3-phosphate dehydrogenase (NAD(P)+): DLD54_03155.
- sn-Glycerol 3-phosphate <=> Glycerone phosphate. sn-Glycerol 3-phosphate + NADP+ <=> Glycerone phosphate + NADPH + H+ (R00844, EC 1.1.1.94). Catalysed by glycerol-3-phosphate dehydrogenase (NAD(P)+): DLD54_03155.
- sn-Glycerol 3-phosphate <=> Glycerone phosphate. sn-Glycerol 3-phosphate + Oxygen <=> Glycerone phosphate + Hydrogen peroxide (R00846, EC 1.1.3.21). Catalysed by alpha-glycerophosphate oxidase: DLD54_03540.
- sn-Glycerol 3-phosphate <=> 1-Acyl-sn-glycerol 3-phosphate. Acyl phosphate + sn-Glycerol 3-phosphate <=> 1-Acyl-sn-glycerol 3-phosphate + Orthophosphate (R12241, EC 2.3.1.275). Catalysed by acyl phosphate:glycerol-3-phosphate acyltransferase: plsY (DLD54_04325), DLD54_07335.
- D-Ribulose 5-phosphate <=> D-Xylulose 5-phosphate (R01529, EC 5.1.3.1). Catalysed by ribulose-phosphate 3-epimerase: rpe (DLD54_03660), rpe (DLD54_05380).
- D-Fructose 6-phosphate <=> D-Fructose 1,6-bisphosphate. ATP + D-Fructose 6-phosphate <=> ADP + D-Fructose 1,6-bisphosphate (R00756, EC 2.7.1.11). Catalysed by 6-phosphofructokinase 1: pfkA (DLD54_04180).
- D-Fructose 1,6-bisphosphate <=> Glycerone phosphate + D-Glyceraldehyde 3-phosphate (R01068, EC 4.1.2.13). Catalysed by fructose-bisphosphate aldolase, class II: fba (DLD54_05875), DLD54_07770.
- D-Glyceraldehyde 3-phosphate <=> Glycerone phosphate (R01015, EC 5.3.1.1). Catalysed by triosephosphate isomerase (TIM): DLD54_03285, DLD54_07765.
- D-Glyceraldehyde 3-phosphate <=> 3-Phospho-D-glyceroyl phosphate. D-Glyceraldehyde 3-phosphate + Orthophosphate + NAD+ <=> 3-Phospho-D-glyceroyl phosphate + NADH + H+ (R01061, EC 1.2.1.12). Catalysed by glyceraldehyde 3-phosphate dehydrogenase (phosphorylating): gap (DLD54_03275), gap (DLD54_08285).
- D-Glyceraldehyde 3-phosphate + D-Fructose 6-phosphate <=> D-Erythrose 4-phosphate + D-Xylulose 5-phosphate. D-Fructose 6-phosphate + D-Glyceraldehyde 3-phosphate <=> D-Erythrose 4-phosphate + D-Xylulose 5-phosphate (R01067, EC 2.2.1.1). Catalysed by transketolase: tkt (DLD54_07025), DLD54_08180, DLD54_08185, tkt (DLD54_08525).
- D-Glyceraldehyde 3-phosphate + Sedoheptulose 7-phosphate <=> D-Xylulose 5-phosphate + D-Ribose 5-phosphate. Sedoheptulose 7-phosphate + D-Glyceraldehyde 3-phosphate <=> D-Ribose 5-phosphate + D-Xylulose 5-phosphate (R01641, EC 2.2.1.1). Catalysed by transketolase: tkt, DLD54_08180, DLD54_08185.
- D-Ribose 5-phosphate <=> 5-Phospho-alpha-D-ribose 1-diphosphate. ATP + D-Ribose 5-phosphate <=> AMP + 5-Phospho-alpha-D-ribose 1-diphosphate (R01049, EC 2.7.6.1). Catalysed by ribose-phosphate pyrophosphokinase: DLD54_00935, DLD54_07105.
- D-Glyceraldehyde 3-phosphate + Sedoheptulose 7-phosphate <=> D-Erythrose 4-phosphate + D-Fructose 6-phosphate. Sedoheptulose 7-phosphate + D-Glyceraldehyde 3-phosphate <=> D-Erythrose 4-phosphate + D-Fructose 6-phosphate (R08575, EC 2.2.1.2). Catalysed by transaldolase: DLD54_08105.
- 2,3,4,5-Tetrahydrodipicolinate <=> N-Acetyl-L-2-amino-6-oxopimelate. 2,3,4,5-Tetrahydrodipicolinate + Acetyl-CoA + H2O <=> N-Acetyl-L-2-amino-6-oxopimelate + CoA (R04364, EC 2.3.1.89). Catalysed by tetrahydrodipicolinate N-acetyltransferase: dapD (DLD54_08395).
- (S)-Malate <=> Fumarate. (S)-Malate <=> Fumarate + H2O (R01082, EC 4.2.1.2). Catalysed by fumarate hydratase, class II: DLD54_04815.
- D-Glucose 1-phosphate <=> alpha-D-Glucose 6-phosphate (R00959, EC 5.4.2.2). Catalysed by phosphoglucomutase: DLD54_03165.
- alpha-D-Glucose 6-phosphate <=> beta-D-Glucose 6-phosphate (R02739, EC 5.3.1.9). Catalysed by glucose-6-phosphate isomerase: DLD54_03580.
- beta-D-Glucose 6-phosphate <=> D-Glucono-1,5-lactone 6-phosphate. beta-D-Glucose 6-phosphate + NADP+ <=> D-Glucono-1,5-lactone 6-phosphate + NADPH + H+ (R02736, EC 1.1.1.363, 1.1.1.49). Catalysed by glucose-6-phosphate 1-dehydrogenase: DLD54_06145.
- D-Glucono-1,5-lactone 6-phosphate <=> 6-Phospho-D-gluconate. D-Glucono-1,5-lactone 6-phosphate + H2O <=> 6-Phospho-D-gluconate (R02035, EC 3.1.1.31). Catalysed by 6-phosphogluconolactonase: DLD54_03025.
- 6-Phospho-D-gluconate <=> D-Ribulose 5-phosphate. 6-Phospho-D-gluconate + NADP+ <=> D-Ribulose 5-phosphate + CO2 + NADPH + H+ (R01528, EC 1.1.1.44). Catalysed by 6-phosphogluconate dehydrogenase: DLD54_08725.
- 6-Phospho-D-gluconate <=> D-Ribulose 5-phosphate. 6-Phospho-D-gluconate + NAD+ <=> D-Ribulose 5-phosphate + CO2 + NADH + H+ (R10221, EC 1.1.1.343). Catalysed by 6-phosphogluconate dehydrogenase: DLD54_08725.
- beta-D-Glucose 6-phosphate <=> D-Glucono-1,5-lactone 6-phosphate. beta-D-Glucose 6-phosphate + NAD+ <=> D-Glucono-1,5-lactone 6-phosphate + NADH + H+ (R10907, EC 1.1.1.363). Catalysed by glucose-6-phosphate 1-dehydrogenase: DLD54_06145.
- alpha-D-Glucose 6-phosphate <=> beta-D-Fructose 6-phosphate (R02740, EC 5.3.1.9). Catalysed by glucose-6-phosphate isomerase: DLD54_03580.
- alpha-D-Glucose 6-phosphate <=> D-Fructose 6-phosphate (R13199, EC 5.3.1.9). Catalysed by glucose-6-phosphate isomerase: DLD54_03580.
- D-Glucose 1-phosphate <=> D-Glucose 6-phosphate (R08639, EC 5.4.2.2). Catalysed by phosphoglucomutase: DLD54_03165.
- D-Glucose 6-phosphate <=> D-Glucose. ATP + D-Glucose <=> ADP + D-Glucose 6-phosphate (R00299, EC 2.7.1.2). Catalysed by glucokinase: DLD54_00150.
- D-Glucose 6-phosphate <=> D-Fructose 6-phosphate (R00771, EC 5.3.1.9). Catalysed by glucose-6-phosphate isomerase: DLD54_03580.
- Aminofructose 6-phosphate <=> Iminoerythrose 4-phosphate. Aminofructose 6-phosphate + D-Ribose 5-phosphate <=> Iminoerythrose 4-phosphate + Sedoheptulose 7-phosphate (R06590, EC 2.2.1.1). Catalysed by transketolase: tkt, DLD54_08180, DLD54_08185.
- AMP <=> ADP. ATP + AMP <=> 2 ADP (R00127, EC 2.7.4.3). Catalysed by adenylate kinase: DLD54_06645.
- IMP <=> Xanthosine 5'-phosphate. IMP + NAD+ + H2O <=> Xanthosine 5'-phosphate + NADH + H+ (R01130, EC 1.1.1.205). Catalysed by IMP dehydrogenase: DLD54_03400.
- Xanthosine 5'-phosphate <=> Xanthine. Xanthosine 5'-phosphate + Diphosphate <=> Xanthine + 5-Phospho-alpha-D-ribose 1-diphosphate (R02142, EC 2.4.2.22, 2.4.2.8). Catalysed by hypoxanthine phosphoribosyltransferase: hpt (DLD54_02470); xanthine phosphoribosyltransferase: DLD54_07000.
- L-Asparagine <=> L-Aspartate. ATP + L-Aspartate + Ammonia <=> AMP + Diphosphate + L-Asparagine (R00483, EC 6.3.1.1). Catalysed by aspartate--ammonia ligase: DLD54_00860.
- L-Asparagine <=> L-Aspartate. L-Asparagine + H2O <=> L-Aspartate + Ammonia (R00485, EC 3.5.1.1). Catalysed by L-asparaginase: DLD54_07590.
- L-Asparagine <=> L-Aspartate. ATP + L-Aspartate + L-Glutamine + H2O <=> AMP + Diphosphate + L-Asparagine + L-Glutamate (R00578, EC 6.3.5.4). Catalysed by asparagine synthase (glutamine-hydrolysing): asnB (DLD54_07720).
- (S)-Lactate <=> Pyruvate. (S)-Lactate + NAD+ <=> Pyruvate + NADH + H+ (R00703, EC 1.1.1.27). Catalysed by L-lactate dehydrogenase: DLD54_01685, DLD54_04805, DLD54_06940.
- L-Leucine <=> 4-Methyl-2-oxopentanoate. L-Leucine + 2-Oxoglutarate <=> 4-Methyl-2-oxopentanoate + L-Glutamate (R01090, EC 2.6.1.42). Catalysed by branched-chain amino acid aminotransferase: DLD54_08535.
- alpha-D-Glucose <=> beta-D-Glucose (R01602, EC 5.1.3.3). Catalysed by aldose 1-epimerase: DLD54_00180.
- beta-D-Glucose <=> beta-D-Glucose 6-phosphate. ATP + beta-D-Glucose <=> ADP + beta-D-Glucose 6-phosphate (R01600, EC 2.7.1.2). Catalysed by glucokinase: DLD54_00150.
- Apo-[acyl-carrier protein] <=> Acyl-carrier protein. CoA + Apo-[acyl-carrier protein] <=> Adenosine 3',5'-bisphosphate + Acyl-carrier protein (R01625, EC 2.7.8.7). Catalysed by holo-[acyl-carrier protein] synthase: DLD54_06885.
- alpha-D-Glucose <=> alpha-D-Glucose 6-phosphate. ATP + alpha-D-Glucose <=> ADP + alpha-D-Glucose 6-phosphate (R01786, EC 2.7.1.2). Catalysed by glucokinase: DLD54_00150.
- N6-Acetyl-LL-2,6-diaminoheptanedioate <=> LL-2,6-Diaminoheptanedioate. N6-Acetyl-LL-2,6-diaminoheptanedioate + H2O <=> Acetate + LL-2,6-Diaminoheptanedioate (R02733, EC 3.5.1.47). Catalysed by N-acetyldiaminopimelate deacetylase: DLD54_08390.
- (S)-3-Hydroxybutanoyl-CoA <=> Crotonoyl-CoA. (S)-3-Hydroxybutanoyl-CoA <=> Crotonoyl-CoA + H2O (R03026, EC 4.2.1.150). Catalysed by short-chain-enoyl-CoA hydratase: DLD54_00515.
- 1-(5'-Phosphoribosyl)-5-amino-4-(N-succinocarboxamide)-imidazole <=> 1-(5'-Phosphoribosyl)-5-amino-4-imidazolecarboxamide. 1-(5'-Phosphoribosyl)-5-amino-4-(N-succinocarboxamide)-imidazole <=> Fumarate + 1-(5'-Phosphoribosyl)-5-amino-4-imidazolecarboxamide (R04559, EC 4.3.2.2). Catalysed by adenylosuccinate lyase: DLD54_08325.
- N6-Acetyl-LL-2,6-diaminoheptanedioate <=> N-Acetyl-L-2-amino-6-oxopimelate. N6-Acetyl-LL-2,6-diaminoheptanedioate + 2-Oxoglutarate <=> N-Acetyl-L-2-amino-6-oxopimelate + L-Glutamate (R04467, EC 2.6.1.-). Catalysed by aminotransferase: DLD54_02105, DLD54_04695, DLD54_08375.
- Links Sinigrin and Sinigrin-6-phosphate. Sinigrin + Protein N(pi)-phospho-L-histidine <=> Sinigrin-6-phosphate + Protein histidine (R13791, EC 2.7.1.-). Catalysed by beta-glucoside PTS system EIICBA component: DLD54_00245, DLD54_05280, DLD54_06935, DLD54_08030, DLD54_08340.
- UDP-glucose <=> D-Glucose 1-phosphate. UTP + D-Glucose 1-phosphate <=> Diphosphate + UDP-glucose (R00289, EC 2.7.7.9). Catalysed by UTP--glucose-1-phosphate uridylyltransferase: galU (DLD54_02900).
- D-Fructose <=> D-Fructose 6-phosphate. ATP + D-Fructose <=> ADP + D-Fructose 6-phosphate (R00760, EC 2.7.1.4). Catalysed by fructokinase: DLD54_07045.
- Sucrose <=> D-Fructose. Sucrose + H2O <=> D-Fructose + D-Glucose (R00801, EC 3.2.1.26). Catalysed by beta-fructofuranosidase: DLD54_00720, DLD54_00730.
- Sinigrin-6-phosphate + H2O <=> Allyl isothiocyanate + Sulfate + D-Glucose 6-phosphate (R13792, EC 3.2.1.86). Catalysed by 6-phospho-beta-glucosidase: DLD54_02505, DLD54_05275, DLD54_06930, DLD54_08025.

[Other genes on the map]
- DLD54_05350: phosphate acyltransferase PlsX [K03621; EC 2.3.1.274]

[Modules complete in this genome]
- C10-C20 isoprenoid biosynthesis, bacteria (M00364)

[Related pathways]
- Glycolysis / Gluconeogenesis; Pentose phosphate pathway; Ascorbate and aldarate metabolism; Arginine biosynthesis; Purine metabolism; Alanine, aspartate and glutamate metabolism; Glycine, serine and threonine metabolism; Monobactam biosynthesis; Cysteine and methionine metabolism; Valine, leucine and isoleucine degradation; Valine, leucine and isoleucine biosynthesis; Lysine biosynthesis; Cyanoamino acid metabolism; Starch and sucrose metabolism; Streptomycin biosynthesis; Glycerophospholipid metabolism; Glyoxylate and dicarboxylate metabolism; Butanoate metabolism; Riboflavin metabolism; Pantothenate and CoA biosynthesis; Porphyrin metabolism; Terpenoid backbone biosynthesis
